# Cardiolipin Biosynthesis CL(14:0/17:0/17:0/i-19:0) (SMP0200318)

Organism: Homo sapiens
Category: Metabolite Pathway / Metabolic

## Summary
Cardiolipin (CL) is an important component of the inner mitochondrial membrane where it constitutes about 20% of the total lipid composition. It is essential for the optimal function of numerous enzymes that are involved in mitochondrial energy metabolism (Wikipedia). Cardiolipin biosynthesis occurs mainly in the mitochondria, but there also exists an alternative synthesis route for CDP-diacylglycerol that takes place in the endoplasmic reticulum. This second route may supplement this pathway. All membrane-localized enzymes are coloured dark green in the image. First, dihydroxyacetone phosphate (or glycerone phosphate) from glycolysis is used by the cytosolic enzyme glycerol-3-phosphate dehydrogenase [NAD(+)] to synthesize sn-glycerol 3-phosphate. Second, the mitochondrial outer membrane enzyme glycerol-3-phosphate acyltransferase esterifies an acyl-group to the sn-1 position of sn-glycerol 3-phosphate to form 1-acyl-sn-glycerol 3-phosphate (lysophosphatidic acid or LPA). Third, the enzyme 1-acyl-sn-glycerol-3-phosphate acyltransferase converts LPA into phosphatidic acid (PA or 1,2-diacyl-sn-glycerol 3-phosphate) by esterifying an acyl-group to the sn-2 position of the glycerol backbone. PA is then transferred to the inner mitochondrial membrane to continue cardiolipin synthesis. Fourth, magnesium-dependent phosphatidate cytidylyltransferase catalyzes the conversion of PA into CDP-diacylglycerol. Fifth, CDP-diacylglycerol--glycerol-3-phosphate 3-phosphatidyltransferase synthesizes phosphatidylglycerophosphate (PGP). Sixth, phosphatidylglycerophosphatase and protein-tyrosine phosphatase dephosphorylates PGP to form phosphatidylglycerol (PG). Last, cardiolipin synthase catalyzes the synthesis of cardiolipin by transferring a phosphatidyl group from a second CDP-diacylglycerol to PG. It requires a divalent metal cation cofactor.

## References
PMID 16678169, PMID 21173190, PMID 22409430, PMID 16460752, PMID 24549054, PMID 7772607, PMID 14702039, PMID 17974005